One subsystem of ecModel (SysBioChalmers/EnzymeConstrained_humanModels), a genome-scale metabolic model of Homo sapiens: 117 reactions and 36 genes.
The model file names no subsystems; reactions are grouped by the subsystem or pathway that their identifiers have in BiGG, VMH, KEGG or MetaCyc, so a group may be only a fragment of its pathway.

reaction | equation | compartment | EC | gene rule | PMID
HMR 1758 | 25(R)TetraHCA-CoA [cytosol] => 25(R)TetraHCA-CoA [peroxisome] | several | - | SLC27A5 or SLC27A2 | -
HMR 1759 | 3,7,24THCA-CoA [cytosol] => 3,7,24THCA-CoA [peroxisome] | several | - | - | -
HMR_1286 | leukotriene E4 [cytosol] => leukotriene E4 [peroxisome] | several | - | - | -
HMR_3020 | (15Z)-tetracosenoyl-CoA [cytosol] => (15Z)-tetracosenoyl-CoA [peroxisome] | several | - | ABCD1 | -
HMR 3023 | hexacosenoyl-CoA [cytosol] => hexacosenoyl-CoA [peroxisome] | several | - | ABCD1 | -
HMR_3473 | AMP [peroxisome] + ATP [cytosol] => AMP [cytosol] + ATP [peroxisome] | several | - | SLC25A17 | -
HMR_4908 | ADP [cytosol] + ATP [peroxisome] => ADP [peroxisome] + ATP [cytosol] | several | - | - | -
HMR_7646 | D-alanine [cytosol] => D-alanine [peroxisome] | several | - | SLC36A1 | -
HMR_7705 | glycolate [cytosol] => glycolate [peroxisome] | several | - | - | -
HMR_8754 | hypoxanthine [cytosol] => hypoxanthine [peroxisome] | several | - | - | -
HMR_9678 | palmitate [peroxisome] => palmitate [cytosol] | several | - | - | -
ATP-Binding Cassette (ABC) Tcdb:3.A.1.203.3 | ATP [cytosol] + H2O [cytosol] + linoleoyl-CoA [cytosol] => ADP [cytosol] + H+ [cytosol] + linoleoyl-CoA [peroxisome] + Pi [cytosol] | several | - | ABCD1 | -
ATP-Binding Cassette (ABC) Tcdb:3.A.1.203.3 | arachidonyl-CoA [cytosol] + ATP [cytosol] + H2O [cytosol] => ADP [cytosol] + arachidonyl-CoA [peroxisome] + H+ [cytosol] + Pi [cytosol] | several | - | ABCD1 | -
ATP-Binding Cassette (ABC) Tcdb:3.A.1.203.1 | 3alpha,7alpha,12alpha-trihydroxy-5beta-cholestanate [cytosol] + ATP [cytosol] + H2O [cytosol] => 3alpha,7alpha,12alpha-trihydroxy-5beta-cholestanate [peroxisome] + ADP [cytosol] + H+ [cytosol] + Pi [cytosol] | several | - | ABCD3 | -
ATP-Binding Cassette (ABC) Tcdb:3.A.1.203.1 | 3alpha,7alpha-dihydroxy-5beta-cholestanate [cytosol] + ATP [cytosol] + H2O [cytosol] => 3alpha,7alpha-dihydroxy-5beta-cholestanate [peroxisome] + ADP [cytosol] + H+ [cytosol] + Pi [cytosol] | several | - | ABCD3 | -
Transport of Palmitoylcoa into Peroxisomes | ATP [cytosol] + H2O [cytosol] + palmitoyl-CoA [cytosol] => ADP [cytosol] + H+ [cytosol] + palmitoyl-CoA [peroxisome] + Pi [cytosol] | several | - | ABCD1 | -
Transport of Docosapentenoylcoa into Peroxisomes. | (4Z,7Z,10Z,13Z,16Z)-docosapentaenoyl-CoA [cytosol] + ATP [cytosol] + H2O [cytosol] => (4Z,7Z,10Z,13Z,16Z)-docosapentaenoyl-CoA [peroxisome] + ADP [cytosol] + H+ [cytosol] + Pi [cytosol] | several | - | ABCD1 or ABCD2 | -
Transport of 13-Docosenoylcoa into Peroxisomes | ATP [cytosol] + H2O [cytosol] + 13-Docosenoyl Coenzyme A [cytosol] => ADP [cytosol] + H+ [cytosol] + Pi [cytosol] + 13-Docosenoyl Coenzyme A [peroxisome] | several | - | ABCD1 or ABCD2 | -
Transport of Behenoylcoa into Peroxisomes | ATP [cytosol] + docosanoyl-CoA [cytosol] + H2O [cytosol] => ADP [cytosol] + docosanoyl-CoA [peroxisome] + H+ [cytosol] + Pi [cytosol] | several | - | ABCD1 or ABCD2 | -
Transport of Nervonylcoa into Peroxisomes | (15Z)-tetracosenoyl-CoA [cytosol] + ATP [cytosol] + H2O [cytosol] => (15Z)-tetracosenoyl-CoA [peroxisome] + ADP [cytosol] + H+ [cytosol] + Pi [cytosol] | several | - | ABCD1 or ABCD2 | -
Transport of Pristanoylcoa from Cytosol to Peroxisomes. | ATP [cytosol] + H2O [cytosol] + Pristanoyl Coenzyme A [cytosol] => ADP [cytosol] + H+ [cytosol] + Pi [cytosol] + Pristanoyl Coenzyme A [peroxisome] | several | - | ABCD3 | -
Transport of Phytanoylcoa from Cytosol to Peroxisomes. | ATP [cytosol] + H2O [cytosol] + phytanoyl-CoA [cytosol] => ADP [cytosol] + H+ [cytosol] + phytanoyl-CoA [peroxisome] + Pi [cytosol] | several | - | ABCD3 | -
Transport of Stearoyl Coenzyme A from Cytosol to Peroxisomes | ATP [cytosol] + H2O [cytosol] + stearoyl-CoA [cytosol] => ADP [cytosol] + H+ [cytosol] + Pi [cytosol] + stearoyl-CoA [peroxisome] | several | - | ABCD1 | -
HMR_7777 | NADP+ [peroxisome] => NADP+ [cytosol] | several | - | - | -
HMR_7779 | NADPH [cytosol] => NADPH [peroxisome] | several | - | - | -
(reversible) | ADP [peroxisome] + ATP [cytosol] => ADP [cytosol] + ATP [peroxisome] | several | - | - | -
(arm) | cholate => pmet_HMR_1665 | peroxisome | - | SLC27A5 or SLC27A2 | -
(arm) | ATP + H2O + propanoyl-CoA => pmet_HMR_3008 | cytosol | - | IDH3G or PDZD4 or ABCD1 or SLC6A8 or PNCK or DUSP9 or SSR4 or SRPK3 or BCAP31 or PLXNB3 or L1CAM | -
(arm) | ATP + H2O + palmitoyl-CoA => pmet_HMR_3011 | cytosol | - | IDH3G or PDZD4 or ABCD1 or SLC6A8 or PNCK or DUSP9 or SSR4 or SRPK3 or BCAP31 or PLXNB3 or L1CAM | -
(arm) | ATP + H2O + linoleoyl-CoA => pmet_HMR_3013 | cytosol | - | IDH3G or PDZD4 or ABCD1 or SLC6A8 or PNCK or DUSP9 or SSR4 or SRPK3 or BCAP31 or PLXNB3 or L1CAM | -
(arm) | arachidonyl-CoA + ATP + H2O => pmet_HMR_3014 | cytosol | - | IDH3G or PDZD4 or ABCD1 or SLC6A8 or PNCK or DUSP9 or SSR4 or SRPK3 or BCAP31 or PLXNB3 or L1CAM | -
(arm) | (13Z)-eicosenoyl-CoA + ATP + H2O => pmet_HMR_3017 | cytosol | - | IDH3G or PDZD4 or ABCD1 or SLC6A8 or PNCK or DUSP9 or SSR4 or SRPK3 or BCAP31 or PLXNB3 or L1CAM | -
HMR_0713 | AKG [cytosol] + isocitrate [peroxisome] => AKG [peroxisome] + isocitrate [cytosol] | several | - | HIF1A | -
HMR_6986 | isocitrate [cytosol] => isocitrate [peroxisome] | several | - | - | -
(reversible) | isocitrate [peroxisome] => isocitrate [cytosol] | several | - | - | -
Mitochondrial Carrier (Mc) Tcdb:2.A.29.7.2 (reversible) | AKG [mitochondria] + isocitrate [cytosol] => AKG [cytosol] + isocitrate [mitochondria] | several | - | SLC25A1 | -
Mitochondrial Carrier (Mc) Tcdb:2.A.29.7.2 | AKG [cytosol] + isocitrate [mitochondria] => AKG [mitochondria] + isocitrate [cytosol] | several | - | SLC25A1 | -
HMR 1104 | leukotriene B4 [cytosol] => leukotriene B4 [peroxisome] | several | - | - | -
(reversible) | leukotriene B4 [peroxisome] => leukotriene B4 [cytosol] | several | - | - | -
HMR_1144 | 5-oxo-6-trans-LTB4 [cytosol] => 5-oxo-6-trans-LTB4 [peroxisome] | several | - | - | -
(reversible) | 5-oxo-6-trans-LTB4 [peroxisome] => 5-oxo-6-trans-LTB4 [cytosol] | several | - | - | -
HMR_1188 | 5-oxo-(6E)-12-epi-LTB4 [cytosol] => 5-oxo-(6E)-12-epi-LTB4 [peroxisome] | several | - | - | -
(reversible) | 5-oxo-(6E)-12-epi-LTB4 [peroxisome] => 5-oxo-(6E)-12-epi-LTB4 [cytosol] | several | - | - | -
HMR 1242 | 20-COOH-10,11-dihydro-LTB4 [cytosol] => 20-COOH-10,11-dihydro-LTB4 [peroxisome] | several | - | - | -
(reversible) | 20-COOH-10,11-dihydro-LTB4 [peroxisome] => 20-COOH-10,11-dihydro-LTB4 [cytosol] | several | - | - | -
HMR_2407 | (6Z,9Z,12Z,15Z,18Z)-tetracosapentaenoyl-CoA [cytosol] => (6Z,9Z,12Z,15Z,18Z)-tetracosapentaenoyl-CoA [peroxisome] | several | - | ABCD1 | -
(reversible) | (6Z,9Z,12Z,15Z,18Z)-tetracosapentaenoyl-CoA [peroxisome] => (6Z,9Z,12Z,15Z,18Z)-tetracosapentaenoyl-CoA [cytosol] | several | - | ABCD1 | -
HMR_2509 | (6Z,9Z,12Z,15Z,18Z,21Z)-tetracosahexaenoyl-CoA [cytosol] => (6Z,9Z,12Z,15Z,18Z,21Z)-tetracosahexaenoyl-CoA [peroxisome] | several | - | ABCD1 | -
(reversible) | (6Z,9Z,12Z,15Z,18Z,21Z)-tetracosahexaenoyl-CoA [peroxisome] => (6Z,9Z,12Z,15Z,18Z,21Z)-tetracosahexaenoyl-CoA [cytosol] | several | - | ABCD1 | -
HMR_2575 | EPA [cytosol] => EPA [peroxisome] | several | - | - | -
(reversible) | EPA [peroxisome] => EPA [cytosol] | several | - | - | -
HMR_3007 | H+ [cytosol] + L-lactate [cytosol] => H+ [peroxisome] + L-lactate [peroxisome] | several | - | SLC16A1 | -
Major Facilitator (Mfs) Tcdb:2.A.1.13.1 | H+ [peroxisome] + L-lactate [peroxisome] => H+ [cytosol] + L-lactate [cytosol] | several | - | SLC16A1 | -
Major Facilitator (Mfs) Tcdb:2.A.1.13.1 (reversible) | H+ [cytosol] + L-lactate [cytosol] => H+ [peroxisome] + L-lactate [peroxisome] | several | - | SLC16A1 | -
(reversible) | H+ [peroxisome] + L-lactate [peroxisome] => H+ [cytosol] + L-lactate [cytosol] | several | - | SLC16A1 | -
HMR 3018 | tricosanoyl-CoA [cytosol] => tricosanoyl-CoA [peroxisome] | several | - | ABCD1 | -
(reversible) | tricosanoyl-CoA [peroxisome] => tricosanoyl-CoA [cytosol] | several | - | ABCD1 | -
HMR_3019 | tetracosanoyl-CoA [cytosol] => tetracosanoyl-CoA [peroxisome] | several | - | ABCD1 | -
(reversible) | tetracosanoyl-CoA [peroxisome] => tetracosanoyl-CoA [cytosol] | several | - | ABCD1 | -
HMR 3021 | 12,15,18,21-tetracosatetraenoyl-CoA [cytosol] => 12,15,18,21-tetracosatetraenoyl-CoA [peroxisome] | several | - | ABCD1 | -
(reversible) | 12,15,18,21-tetracosatetraenoyl-CoA [peroxisome] => 12,15,18,21-tetracosatetraenoyl-CoA [cytosol] | several | - | ABCD1 | -
HMR_3022 | hexacosanoyl-CoA [cytosol] => hexacosanoyl-CoA [peroxisome] | several | - | ABCD1 | -
(reversible) | hexacosanoyl-CoA [peroxisome] => hexacosanoyl-CoA [cytosol] | several | - | ABCD1 | -
HMR_3024 | (9Z,12Z,15Z,18Z,21Z)-tetracosapentaenoyl-CoA [cytosol] => (9Z,12Z,15Z,18Z,21Z)-tetracosapentaenoyl-CoA [peroxisome] | several | - | ABCD1 | -
(reversible) | (9Z,12Z,15Z,18Z,21Z)-tetracosapentaenoyl-CoA [peroxisome] => (9Z,12Z,15Z,18Z,21Z)-tetracosapentaenoyl-CoA [cytosol] | several | - | ABCD1 | -
HMR_3025 | (9Z,12Z,15Z,18Z)-tetracosatetraenoyl-CoA [cytosol] => (9Z,12Z,15Z,18Z)-tetracosatetraenoyl-CoA [peroxisome] | several | - | ABCD1 | -
(reversible) | (9Z,12Z,15Z,18Z)-tetracosatetraenoyl-CoA [peroxisome] => (9Z,12Z,15Z,18Z)-tetracosatetraenoyl-CoA [cytosol] | several | - | ABCD1 | -
HMR_3026 | L-carnitine [cytosol] => L-carnitine [peroxisome] | several | - | SLC22A5 | -
(reversible) | L-carnitine [peroxisome] => L-carnitine [cytosol] | several | - | SLC22A5 | -
Facilitated Diffusion | L-carnitine [cytosol] + L-palmitoylcarnitine [peroxisome] => L-carnitine [peroxisome] + L-palmitoylcarnitine [cytosol] | several | - | - | -
Facilitated Diffusion (reversible) | L-carnitine [peroxisome] + L-palmitoylcarnitine [cytosol] => L-carnitine [cytosol] + L-palmitoylcarnitine [peroxisome] | several | - | - | -
Esterification of Butyrylcoa to Butyrylcarnitine for Transport (No1) | butyryl-CoA [peroxisome] + L-carnitine [peroxisome] + 0.000756888 prot_Q9UKG9 [extracellular] => CoA [peroxisome] + O-butanoylcarnitine [peroxisome] | several | - | CROT | -
Transport of Bytyrylcarnitine from Peroxisomes | O-butanoylcarnitine [peroxisome] => O-butanoylcarnitine [cytosol] | several | - | SLC25A20 | -
Transport of Bytyrylcarnitine from Peroxisomes (reversible) | O-butanoylcarnitine [cytosol] => O-butanoylcarnitine [peroxisome] | several | - | SLC25A20 | -
Esterification of Butyrylcoa to Butyrylcarnitine for Transport (reversible) (No1) | CoA [peroxisome] + O-butanoylcarnitine [peroxisome] + 0.000756888 prot_Q9UKG9 [extracellular] => butyryl-CoA [peroxisome] + L-carnitine [peroxisome] | several | - | CROT | -
Esterification of Of Hexanoylcoa for Transport into Cytosol (No1) | hexanoyl-CoA [peroxisome] + L-carnitine [peroxisome] + 0.000756888 prot_Q9UKG9 [extracellular] => CoA [peroxisome] + Hexanoyl Carnitine [peroxisome] | several | - | CROT | -
Transport of Hexanoylcarnitine into Cytosol | Hexanoyl Carnitine [peroxisome] => Hexanoyl Carnitine [cytosol] | several | - | SLC25A20 | -
Transport of Hexanoylcarnitine into Cytosol (reversible) | Hexanoyl Carnitine [cytosol] => Hexanoyl Carnitine [peroxisome] | several | - | SLC25A20 | -
Esterification of Of Hexanoylcoa for Transport into Cytosol (reversible) (No1) | CoA [peroxisome] + Hexanoyl Carnitine [peroxisome] + 0.000756888 prot_Q9UKG9 [extracellular] => hexanoyl-CoA [peroxisome] + L-carnitine [peroxisome] | several | - | CROT | -
HMR_3850 | sarcosine [cytosol] => sarcosine [peroxisome] | several | - | - | -
(reversible) | sarcosine [peroxisome] => sarcosine [cytosol] | several | - | - | -
HMR_4393 | DHAP [cytosol] => DHAP [peroxisome] | several | - | - | -
(reversible) | DHAP [peroxisome] => DHAP [cytosol] | several | - | - | -
HMR_4468 | serine [cytosol] => serine [peroxisome] | several | - | - | -
(reversible) | serine [peroxisome] => serine [cytosol] | several | - | - | -
HMR_4930 | H+ [cytosol] + pyruvate [cytosol] => H+ [peroxisome] + pyruvate [peroxisome] | several | - | SLC16A8 or SLC16A6 or SLC16A7 or SLC16A3 or SLC16A1 or SLC16A4 or SLC16A5 | -
(reversible) | H+ [peroxisome] + pyruvate [peroxisome] => H+ [cytosol] + pyruvate [cytosol] | several | - | SLC16A8 or SLC16A6 or SLC16A7 or SLC16A3 or SLC16A1 or SLC16A4 or SLC16A5 | -
HMR_4986 | taurine [cytosol] => taurine [peroxisome] | several | - | - | -
(reversible) | taurine [peroxisome] => taurine [cytosol] | several | - | - | -
HMR_5452 | Na+ [cytosol] + taurine [cytosol] => Na+ [peroxisome] + taurine [peroxisome] | several | - | SLC6A6 | -
(reversible) | Na+ [peroxisome] + taurine [peroxisome] => Na+ [cytosol] + taurine [cytosol] | several | - | SLC6A6 | -
HMR_6928 | spermine [cytosol] => spermine [peroxisome] | several | - | - | -
(reversible) | spermine [peroxisome] => spermine [cytosol] | several | - | - | -
HMR_7590 | acylglycerone-phosphate [cytosol] => acylglycerone-phosphate [peroxisome] | several | - | - | -
(reversible) | acylglycerone-phosphate [peroxisome] => acylglycerone-phosphate [cytosol] | several | - | - | -
HMR_7596 | alkyl-glycerone-3-phosphate [cytosol] => alkyl-glycerone-3-phosphate [peroxisome] | several | - | - | -
(reversible) | alkyl-glycerone-3-phosphate [peroxisome] => alkyl-glycerone-3-phosphate [cytosol] | several | - | - | -
HMR_8414 | O2- [cytosol] => O2- [peroxisome] | several | - | - | -
(reversible) | O2- [peroxisome] => O2- [cytosol] | several | - | - | -
HMR_8756 | ethanol [cytosol] => ethanol [peroxisome] | several | - | - | -
(reversible) | ethanol [peroxisome] => ethanol [cytosol] | several | - | - | -
D-Aspartate Transport, Peroxisomal | D-aspartate [peroxisome] => D-aspartate [cytosol] | several | - | - | -
D-Aspartate Transport, Peroxisomal (reversible) | D-aspartate [cytosol] => D-aspartate [peroxisome] | several | - | - | -
Carnitine Transport Peroxisome to Mitochondria | 4,8-dimethylnonanoylcarnitine [peroxisome] => 4,8-dimethylnonanoylcarnitine [mitochondria] | several | - | - | -
Carnitine Transport Peroxisome to Mitochondria (reversible) | 4,8-dimethylnonanoylcarnitine [mitochondria] => 4,8-dimethylnonanoylcarnitine [peroxisome] | several | - | - | -
Transport of Dimethylnonanoylcarnitine from Peroxisomes to Cytosol | 4,8-dimethylnonanoylcarnitine [peroxisome] => 4,8-dimethylnonanoylcarnitine [cytosol] | several | - | SLC25A20 | -
Transport of Dimethylnonanoylcarnitine from Peroxisomes to Cytosol (reversible) | 4,8-dimethylnonanoylcarnitine [cytosol] => 4,8-dimethylnonanoylcarnitine [peroxisome] | several | - | SLC25A20 | -
Isopentenyl Diphosphate Transport, Peroxisomal | isopentenyl-pPP [peroxisome] => isopentenyl-pPP [cytosol] | several | 5.3.3.2 | IDI1 or IDI2 | -
Isopentenyl Diphosphate Transport, Peroxisomal (reversible) | isopentenyl-pPP [cytosol] => isopentenyl-pPP [peroxisome] | several | 5.3.3.2 | IDI1 or IDI2 | -
Transport of Pristanal, Peroxisomal | 2(S)-pristanal [peroxisome] => 2(S)-pristanal [cytosol] | several | - | IP6K2 or IP6K3 or IP6K1 | -
Transport of Pristanal, Peroxisomal (reversible) | 2(S)-pristanal [cytosol] => 2(S)-pristanal [peroxisome] | several | - | - | -
Transport of Acetylcarnitine from Peroxisomes to Cytosol | O-acetylcarnitine [peroxisome] => O-acetylcarnitine [cytosol] | several | - | SLC25A20 | -
Transport of Acetylcarnitine from Peroxisomes to Cytosol (reversible) | O-acetylcarnitine [cytosol] => O-acetylcarnitine [peroxisome] | several | - | SLC25A20 | -
Transport of L-Pipecolic Acid by Sodium Symport, Intracellular | Na+ [cytosol] + L-pipecolate [cytosol] => L-pipecolate [peroxisome] + Na+ [peroxisome] | several | - | - | -
Transport of L-Pipecolic Acid by Sodium Symport, Intracellular (reversible) | L-pipecolate [peroxisome] + Na+ [peroxisome] => Na+ [cytosol] + L-pipecolate [cytosol] | several | - | - | -
(No1) | 25(R)THCA-CoA [cytosol] + 0.000614915 prot_Q9UNU6 [extracellular] => 25(R)THCA-CoA [peroxisome] | several | - | CYP8B1 | -
(reversible) (No1) | 25(R)THCA-CoA [peroxisome] + 0.000614915 prot_Q9UNU6 [extracellular] => 25(R)THCA-CoA [cytosol] | several | - | CYP8B1 | -

Genes: SLC27A5, SLC27A2, HIF1A, ABCD1, SLC16A1, SLC22A5, SLC25A17, SLC16A8, SLC16A6, SLC16A7, SLC16A3, SLC16A4, SLC16A5, SLC6A6, SLC36A1, IDI1, IDI2, IP6K2, IP6K3, IP6K1, SLC25A1, ABCD3, SLC25A20, ABCD2, CYP8B1, IDH3G, PDZD4, SLC6A8, PNCK, DUSP9, SSR4, SRPK3, BCAP31, PLXNB3, L1CAM, CROT

Subsystem: Transport, peroxisomal